Purine and Pyrimidine Biosynthesis in an organism or community that the file does not name
Subsystem of MycoTube_base (Unsaif/metabolic_modelling_advancements), a genome-scale metabolic model of an organism or community that the file does not name. It holds 20 reactions and 24 genes.
The model file names no subsystems; reactions are grouped by the subsystem or pathway that their identifiers have in BiGG, VMH, KEGG or MetaCyc, so a group may be only a fragment of its pathway.

- L-Aspartate + GTP + IMP -> N6-(1,2-Dicarboxyethyl)-AMP + GDP + 2 H+ + Phosphate in the cytosol. Adenylosuccinate synthase (EC 6.3.4.4), encoded by NP_214871.1.
- N6-(1,2-Dicarboxyethyl)-AMP <-> AMP + Fumarate in the cytosol. Adenylsuccinate lyase (EC 4.3.2.2), encoded by NP_215291.1.
- (S)-2-[5-Amino-1-(5-phospho-D-ribosyl)imidazole-4-carboxamido]succinate <-> 5-Amino-1-(5-Phospho-D-ribosyl)imidazole-4-carboxamide + Fumarate in the cytosol. Adenylosuccinate lyase (EC 4.3.2.2), encoded by NP_215291.1.
- 10-Formyltetrahydrofolate + 5-Amino-1-(5-Phospho-D-ribosyl)imidazole-4-carboxamide <-> 5-Formamido-1-(5-phospho-D-ribosyl)imidazole-4-carboxamide + 5,6,7,8-Tetrahydrofolate in the cytosol. Phosphoribosylaminoimidazolecarboxamide formyltransferase (EC 2.1.2.3), encoded by NP_215472.1.
- H2O + IMP <-> 5-Formamido-1-(5-phospho-D-ribosyl)imidazole-4-carboxamide in the cytosol. IMP cyclohydrolase (EC 3.5.4.10), encoded by NP_215472.1.
- 10-Formyltetrahydrofolate + N1-(5-Phospho-D-ribosyl)glycinamide <-> N2-Formyl-N1-(5-phospho-D-ribosyl)glycinamide + H+ + 5,6,7,8-Tetrahydrofolate in the cytosol. Phosphoribosylglycinamide formyltransferase (EC 2.1.2.2), encoded by NP_214903.1 or NP_215471.1.
- ATP + N2-Formyl-N1-(5-phospho-D-ribosyl)glycinamide + L-Glutamine + H2O -> ADP + 2-(Formamido)-N1-(5-phospho-D-ribosyl)acetamidine + L-Glutamate + H+ + Phosphate in the cytosol. Phosphoribosylformylglycinamidine synthase (EC 6.3.5.3), encoded by NP_215303.1 and NP_215318.1.
- ATP + 2-(Formamido)-N1-(5-phospho-D-ribosyl)acetamidine -> ADP + 5-amino-1-(5-phospho-D-ribosyl)imidazole + 2 H+ + Phosphate in the cytosol. Phosphoribosylaminoimidazole synthase (EC 6.3.3.1), encoded by NP_215324.1.
- L-Aspartate + Carbamoyl phosphate -> N-Carbamoyl-L-aspartate + H+ + Phosphate in the cytosol. Aspartate carbamoyltransferase (EC 2.1.3.2), encoded by NP_215896.1.
- (S)-Dihydroorotate + H2O <-> N-Carbamoyl-L-aspartate + H+ in the cytosol. Dihydroorotase (EC 3.5.2.3), encoded by NP_215897.1.
- ATP + L-Glutamine + H2O + UTP -> ADP + CTP + L-Glutamate + 2 H+ + Phosphate in the cytosol. CTP synthase (glutamine) (EC 6.3.4.2), encoded by NP_216215.1.
- (S)-Dihydroorotate + Ubiquinone-8 -> Orotate + Ubiquinol-8 in the cytosol. Dihydoorotic acid dehydrogenase (quinone8), encoded by NP_216655.1.
- Orotidine 5'-phosphate + Diphosphate <-> Orotate + 5-Phospho-alpha-D-ribose 1-diphosphate in the cytosol. Orotate phosphoribosyltransferase (EC 2.4.2.10), encoded by YP_177723.1.
- L-Glutamine + H2O + 5-Phospho-alpha-D-ribose 1-diphosphate -> L-Glutamate + Diphosphate + 5-Phospho-beta-D-ribosylamine in the cytosol. Glutamine phosphoribosyldiphosphate amidotransferase (EC 2.4.2.14), encoded by NP_215323.1 or NP_215577.1 or NP_216118.1.
- ATP + Glycine + 5-Phospho-beta-D-ribosylamine <-> ADP + N1-(5-Phospho-D-ribosyl)glycinamide + H+ + Phosphate in the cytosol. Phosphoribosylglycinamide synthase (EC 6.3.4.13), encoded by NP_215286.1.
- (S)-Dihydroorotate + Menaquinone 8 -> Menaquinol 8 + Orotate in the cytosol. Dihydroorotic acid (menaquinone-8), encoded by NP_216655.1.
- H2O + IMP + Nicotinamide adenine dinucleotide -> H+ + Nicotinamide adenine dinucleotide - reduced + Xanthosine 5'-phosphate in the cytosol. IMP dehydrogenase (EC 1.1.1.205), encoded by NP_217142.1 or (NP_216359.1 and NP_217927.1 and NP_217928.1).
- ATP + L-Glutamine + H2O + Xanthosine 5'-phosphate -> AMP + L-Glutamate + GMP + 2 H+ + Diphosphate in the cytosol. GMP synthase (EC 6.3.5.2), encoded by NP_217913.1.
- H+ + Orotidine 5'-phosphate -> CO2 + UMP in the cytosol. Orotidine-5'-phosphate decarboxylase (EC 4.1.1.23), encoded by NP_215901.1.
- 5-amino-1-(5-phospho-D-ribosyl)imidazole-4-carboxylate + L-Aspartate + ATP -> (S)-2-[5-Amino-1-(5-phospho-D-ribosyl)imidazole-4-carboxamido]succinate + ADP + H+ + Phosphate in the cytosol. Phosphoribosylaminoimidazolesuccinocarboxamide synthase (EC 6.3.2.6), encoded by NP_215294.1.

Genes: NP_215291.1, NP_214871.1, NP_215472.1, NP_215896.1, NP_216215.1, NP_216655.1, NP_215897.1, NP_214903.1, NP_215471.1, NP_215323.1, NP_215577.1, NP_216118.1, NP_217913.1, NP_217142.1, NP_216359.1, NP_217927.1, NP_217928.1, NP_215901.1, YP_177723.1, NP_215286.1, NP_215324.1, NP_215294.1, NP_215303.1, NP_215318.1